One subsystem of Path2Models BMID000000142000, a genome-scale metabolic model of Lactobacillus ruminis (strain ATCC 27782 / RF3): 7 reactions and 4 genes.
The model assigns no subsystems; reactions are grouped by the KEGG pathway of their KEGG reaction, so a group may be only a fragment of its pathway. Arrows are two-way because the pipeline did not curate directions.

reaction | equation | compartment | EC | gene rule | PMID
7,8-dihydropteroate:L-glutamate ligase (ADP-forming) | H(+) + dihydrofolate(2-) + ADP + phosphate <-> ATP + L-glutamate + 7,8-dihydropteroate | intracellular | 6.3.2.12, 6.3.2.17 | LRC_RS06855 or MetaCyc_GJVX_1370_MONOMER | -
Tetrahydrofolyl-[Glu](n):L-glutamate gamma-ligase (ADP-forming) | Tetrahydrofolyl-[Glu](n) + ATP + L-glutamate <-> Tetrahydrofolyl-[Glu](n) + ADP + phosphate | intracellular | 6.3.2.17 | LRC_RS06855 | -
Tetrahydrofolate:L-glutamate gamma-ligase (ADP-forming) | ATP + (6S)-5,6,7,8-tetrahydrofolate + L-glutamate <-> a tetrahydrofolate-glutamate + ADP + phosphate | intracellular | 6.3.2.17 | LRC_RS06855 | -
chorismate:L-glutamine aminotransferase | chorismate(2-) + L-glutamine zwitterion <-> 4-amino-4-deoxychorismate(1-) + L-glutamate | intracellular | 2.6.1.85 | MetaCyc_GJVX_916_MONOMER | -
4-amino-4-deoxychorismate pyruvate-lyase | H(+) + pyruvate + 4-aminobenzoate <-> 4-amino-4-deoxychorismate(1-) | intracellular | 4.1.3.38 | - | -
5,6,7,8-tetrahydrofolate:NADP+ oxidoreductase | H(+) + dihydrofolate(2-) + NADPH <-> NADP(+) + (6S)-5,6,7,8-tetrahydrofolate | intracellular | 1.5.1.3 | MetaCyc_GJVX_1025_MONOMER | -
7-aminomethyl-7-carbaguanine:NADP+ oxidoreductase | 3 H(+) + 7-cyano-7-deazaguanine + 2 NADPH <-> 7-ammoniomethyl-7-deazaguanine + 2 NADP(+) | intracellular | 1.7.1.13 | - | -

Subsystem: Folate biosynthesis